CL_bin_12_pep (JianfengLiu1/Biohydrogen_GEMs_iMeta), a genome-scale metabolic model of an organism or community that the file does not name: subsystems with one or two reactions
The model file names no subsystems; reactions are grouped by the subsystem or pathway that their identifiers have in BiGG, VMH, KEGG or MetaCyc, so a group may be only a fragment of its pathway.

1. 1,3-propanediol dehydrogenase, EC 1.1.1.202
   3-Hydroxypropanal + H+ + Nicotinamide adenine dinucleotide - reduced ⇌ 1,3-Propanediol + Nicotinamide adenine dinucleotide  (cytosol)
   Genes: CL_bin_12_GM001075
Subsystem: Central Metabolism

1. 2-dehydropantoate formaldehyde-lyase (3-methyl-2-oxobutanoate-forming), EC 2.1.2.11, 4.1.2.12
   2-Dehydropantoate ⇌ 3-Methyl-2-oxobutanoate + Formaldehyde  (cytosol)
Subsystem: Pantothenate and CoA biosynthesis

1. 3-Aminopropanoate 2-oxoglutarate aminotransferase
   2-Oxoglutarate + Beta-Alanine ⇌ L-Glutamate + Malonate semialdehyde  (cytosol)
   Genes: CL_bin_12_GM001107
Subsystem: Alanine, aspartate and glutamate metabolism

1. Acetyl-CoA C-acetyltransferase, EC 2.3.1.9
   2 Acetyl-CoA ⇌ Acetoacetyl-CoA + Coenzyme A  (cytosol)
   Genes: CL_bin_12_GM001063
Subsystem: Membrane Lipid Metabolism

1. Phosphoacetylglucosamine mutase, EC 5.4.2.3
   N-Acetyl-D-glucosamine 6-phosphate ⇌ N-Acetyl-D-glucosamine 1-phosphate  (cytosol)
Subsystem: Aminosugars metabolism

1. Acetolactate synthase, EC 2.2.1.6
   H+ + Pyruvate + Thiamine diphosphate → CO2 + Hydroxy ethyl Thiamin diphosphate  (cytosol)
   Genes: CL_bin_12_GM001328 and CL_bin_12_GM001329
2. Glyceraldehyde-3-phosphate dehydrogenase
   Glyceraldehyde 3-phosphate + Nicotinamide adenine dinucleotide + Phosphate → 3-Phospho-D-glyceroyl phosphate + Nicotinamide adenine dinucleotide - reduced + H+  (cytosol)
   Genes: CL_bin_12_GM001258
Subsystem: Energy Production and Conversion

1. Acid phosphatase (FMN), EC 3.1.3.102, 3.1.3.2
   FMN C17H19N4O9P + H2O → Phosphate + Riboflavin C17H20N4O6  (cytosol)
   Genes: CL_bin_12_GM001017
Subsystem: Riboflavin metabolism

1. Adenylate kinase (d form)
   DAMP + DATP ⇌ 2 DADP  (cytosol)
   Genes: CL_bin_12_GM001516
Subsystem: Nucleotides

1. Murein lytic transglycosylase (murein4p4p) (periplasm)
   Two linked disacharide tetrapeptide murein units (uncrosslinked, middle of chain) → 2 N-Acetyl-D-glucosamine(anhydrous)N-Acetylmuramyl-tetrapeptide  (periplasm)
2. N-Acetyl-D-glucosamine(anhydrous)N-Acetylmuramyl-tetrapeptide amidase (periplasm)
   N-Acetyl-D-glucosamine(anhydrous)N-Acetylmuramyl-tetrapeptide + H2O → L-alanine-D-glutamate-meso-2,6-diaminoheptanedioate-D-alanine + N-Acetyl-D-glucosamine(anhydrous)N-Acetylmuramic acid  (periplasm)
Subsystem: Murein Recycling

1. Phosphoribosylaminoimidazole carboxylase  ATP dependent
   5-amino-1-(5-phospho-D-ribosyl)imidazole + ATP + CO2 + H2O → 5-amino-1-(5-phospho-D-ribosyl)imidazole-4-carboxylate + ADP + 2 H+ + Phosphate  (cytosol)
   Genes: CL_bin_12_GM000553 or (CL_bin_12_GM000552 and CL_bin_12_GM000553)
Subsystem: Purine metabolism (De novo)

1. Phosphoribosylaminoimidazole carboxylase, EC 4.1.1.21
   5-amino-1-(5-phospho-D-ribosyl)imidazole + CO2 ⇌ 5-amino-1-(5-phospho-D-ribosyl)imidazole-4-carboxylate + H+  (cytosol)
   Genes: CL_bin_12_GM000553
Subsystem: IMP Biosynthesis

1. Alcohol dehydrogenase  glycerol  NADP, EC 1.1.1.2, 1.1.1.21, 1.1.1.372, 1.1.1.72
   D-Glyceraldehyde + H+ + Nicotinamide adenine dinucleotide phosphate - reduced ⇌ Glycerol + Nicotinamide adenine dinucleotide phosphate  (cytosol)
   Genes: CL_bin_12_GM000279 or CL_bin_12_GM000529 or CL_bin_12_GM000727
2. Dihydroxyacetone kinase, EC 2.7.1.29
   ATP + Dihydroxyacetone → ADP + Dihydroxyacetone phosphate + H+  (cytosol)
   Genes: CL_bin_12_GM000572
Subsystem: Glycerolipid metabolism

1. AMMQLT8_2
   2-Demethylmenaquinol 8 + S-Adenosyl-L-methionine → S-Adenosyl-L-homocysteine + 3 H+ + Menaquinone 8  (cytosol)
Subsystem: Ubiquinone and other terpenoid-quinone biosynthesis

1. Arginine/ornithine antiporter
   L-Arginine [extracellular space] + Ornithine [cytosol] ⇌ L-Arginine [cytosol] + Ornithine [extracellular space]
   Genes: CL_bin_12_GM000523
Subsystem: ARG transport

1. Benzoylsuccinyl-CoA thiolase
   Coenzyme A + 4 H+ + O-Succinylbenzoyl-CoA ⇌ Benzoyl-CoA + Succinyl-CoA  (cytosol)
2. Succinyl:benzoate CoA transferase
   Benzoate + 4 H+ + Succinyl-CoA ⇌ Benzoyl-CoA + Succinate  (cytosol)
Subsystem: Aromatic Compound degradation

1. CHOLINE-SULFATASE-RXN, EC 3.1.6.6
   Choline sulfate + H2O → Choline + H+ + Sulfate  (cytosol)
2. Gamma glutamyl gamma aminobutyric acid dehydrogenase
   Gamma-glutamyl-gamma-butyraldehyde + H2O + Nicotinamide adenine dinucleotide ⇌ Gamma-glutamyl-gamma aminobutyric acid + 2 H+ + Nicotinamide adenine dinucleotide - reduced  (cytosol)
Subsystem: Alternate Carbon and Nitrogen source, Amines and Polyamines Metabolism

1. Copper  Cu2  transport out via proton antiport  periplasm
   Copper [cytosol] + H+ [periplasm] + Potassium [periplasm] → Copper [periplasm] + H+ [cytosol] + Potassium [cytosol]
   Genes: CL_bin_12_GM001560
Subsystem: Heavy Metal Tolerance

1. D Amino acid dehydrogenase  D met
   Flavin adenine dinucleotide oxidized + H2O + D-Methionine → 2-keto-4-methylthiobutyrate + Flavin adenine dinucleotide reduced + Ammonium  (cytosol)
Subsystem: Alternate Carbon and Nitrogen source, D Amino acids Metabolism

1. FMNH2 dependent dimethylsulfone monooxygenase
   Dimethyl sulfone + 2 Reduced FMN + 2 O2 → Formaldehyde + 2 FMN C17H19N4O9P + 2 H2O + 5 H+ + Methanesulfonate  (cytosol)
2. Thiosulfate Reductase, EC 2.8.1.3
   Oxidized glutathione + Hydrogen sulfide + Sulfite → 2 Reduced glutathione + Thiosulfate  (cytosol)
Subsystem: Sulfur metabolism

1. Glutamine synthetase, EC 6.3.1.2
   ATP + L-Glutamate + Ammonium → ADP + L-Glutamine + H+ + Phosphate  (cytosol)
   Genes: CL_bin_12_GM001409
2. UDP N acetylglucosamine diphosphorylase, EC 2.7.7.23
   N-Acetyl-D-glucosamine 1-phosphate + H+ + UTP ⇌ Diphosphate + UDP-N-acetyl-D-galactosamine  (cytosol)
   Genes: CL_bin_12_GM001132
Subsystem: Glutamate metabolism

1. 4-aminobutyrate/glutamate antiport
   4-Aminobutanoate [cytosol] + L-Glutamate [extracellular space] ⇌ 4-Aminobutanoate [extracellular space] + L-Glutamate [cytosol]
Subsystem: Putative Transporters

1. Glycerol kinase (reversible)
   ATP + Glycerol → ADP + Glycerol 3-phosphate + H+  (cytosol)
   Genes: CL_bin_12_GM000076
2. NAD diphosphatase, peroxisomal
   H2O + Nicotinamide adenine dinucleotide ⇌ AMP + NMN + 2 H+  (cytosol)
   Genes: CL_bin_12_GM001500
Subsystem: Lipid Metabolism

1. Glyoxalase I; Ni-dependent, EC 4.4.1.5
   (R)-S-Lactoylglutathione ⇌ Reduced glutathione + Methylglyoxal  (cytosol)
2. Phosphoketolase (fructose-6-phosphate utilizing)
   D-Fructose 6-phosphate + Phosphate → Acetyl phosphate + D-Erythrose 4-phosphate + H2O  (cytosol)
   Genes: CL_bin_12_GM000785
Subsystem: Calvin cycle/Pentose phosphate pathway

1. Hydroxymethylglutaryl CoA synthase, EC 2.3.3.10
   Acetoacetyl-CoA + Acetyl-CoA + H2O → Coenzyme A + H+ + Hydroxymethylglutaryl CoA  (cytosol)
   Genes: CL_bin_12_GM001163
Subsystem: Cholesterol metabolism

1. Mannitol dehydrogenase (fructose), EC 1.1.1.11, 1.1.1.67
   D-Mannitol + Nicotinamide adenine dinucleotide → D-Fructose + H+ + Nicotinamide adenine dinucleotide - reduced  (cytosol)
   Genes: CL_bin_12_GM000947
2. Mannitol dehydrogenase, EC 1.1.1.255
   D-Mannitol + Nicotinamide adenine dinucleotide ⇌ H+ + D-Mannose + Nicotinamide adenine dinucleotide - reduced  (cytosol)
   Genes: CL_bin_12_GM000947
Subsystem: Mannitol Metabolism

1. NAPRTase (rev), EC 2.4.2.11
   H+ + Nicotinate + 5-Phospho-alpha-D-ribose 1-diphosphate ⇌ Nicotinate D-ribonucleotide + Diphosphate  (cytosol)
   Genes: CL_bin_12_GM000425 or CL_bin_12_GM000919
Subsystem: Nicotinate and nicotinamide metabolism

1. Ammomnium proton dissociation
   H+ + Ammonia ⇌ Ammonium  (cytosol)
   Genes: none (spontaneous)
Subsystem: Other

1. Nucleoside-triphosphatase (ATP), EC 3.6.1.15, 3.6.1.3, 3.6.1.5, 3.6.1.8, 3.6.3.1, 3.6.3.10, 3.6.3.11, 3.6.3.12, 3.6.3.14, 3.6.3.15, 3.6.3.16, 3.6.3.17, 3.6.3.18, 3.6.3.19, 3.6.3.2, 3.6.3.20, 3.6.3.21, 3.6.3.22, 3.6.3.23, 3.6.3.24, 3.6.3.25, 3.6.3.26, 3.6.3.27, 3.6.3.28, 3.6.3.29, 3.6.3.3, 3.6.3.30, 3.6.3.31, 3.6.3.32, 3.6.3.33, 3.6.3.34, 3.6.3.35, 3.6.3.36, 3.6.3.37, 3.6.3.38, 3.6.3.39, 3.6.3.4, 3.6.3.40, 3.6.3.41, 3.6.3.42, 3.6.3.43, 3.6.3.44, 3.6.3.46, 3.6.3.47, 3.6.3.48, 3.6.3.49, 3.6.3.5, 3.6.3.50, 3.6.3.51, 3.6.3.52, 3.6.3.53, 3.6.3.54, 3.6.3.6, 3.6.3.7, 3.6.3.8, 3.6.3.9, 3.6.4.1, 3.6.4.10, 3.6.4.11, 3.6.4.12, 3.6.4.13, 3.6.4.2, 3.6.4.3, 3.6.4.4, 3.6.4.5, 3.6.4.6, 3.6.4.7, 3.6.4.8, 3.6.4.9
   ATP + H2O → ADP + H+ + Phosphate  (cytosol)
   Genes: CL_bin_12_GM001191
2. ATP maintenance requirement, EC 3.6.1.15, 3.6.1.3, 3.6.1.5
   ATP + H2O → ADP + H+ + Phosphate  (cytosol)
Subsystem: Biomass and maintenance functions

1. Nitrite Reductase (Ubiquinole-8, periplasm)
   2 H+ [periplasm] + Nitrite [periplasm] + 3 Ubiquinol-8 [cytosol] → 2 H2O [periplasm] + Ammonium [periplasm] + 3 Ubiquinone-8 [cytosol]
Subsystem: Nitrogen metabolism

1. Pyruvate dehydrogenase (dihydrolipoamide) reversible, EC 2.3.1.12, 2.3.1.168
   S-Acetyldihydrolipoamide + Coenzyme A ⇌ Acetyl-CoA + Dihydrolipoamide  (cytosol)
   Genes: CL_bin_12_GM001327
Subsystem: Gluconeogenesis

1. Pyruvate dehydrogenase (dihydrolipoamide dehydrogenase) reversible, EC 1.8.1.4
   Dihydrolipoamide + Nicotinamide adenine dinucleotide → H+ + Lipoamide + Nicotinamide adenine dinucleotide - reduced  (cytosol)
   Genes: CL_bin_12_GM001326
Subsystem: TCA cycle

1. Phenylalanine transaminase, EC 2.6.1.1, 2.6.1.5, 2.6.1.57, 2.6.1.9
   2-Oxoglutarate + L-Phenylalanine ⇌ L-Glutamate + Phenylpyruvate  (cytosol)
   Genes: CL_bin_12_GM000993
2. Tyrosine transaminase, EC 2.6.1.1, 2.6.1.5, 2.6.1.57, 2.6.1.9
   2-Oxoglutarate + L-Tyrosine ⇌ 3-(4-Hydroxyphenyl)pyruvate + L-Glutamate  (cytosol)
   Genes: CL_bin_12_GM000993
Subsystem: Tyrosine, Tryptophan, and Phenylalanine Metabolism

1. Purine nucleoside phosphorylase, EC 2.4.2.1
   Phosphate + N Ribosylnicotinamide ⇌ H+ + Nicotinamide + Alpha-D-Ribose 1-phosphate  (cytosol)
   Genes: CL_bin_12_GM000573
Subsystem: NAD Metabolism

1. Inorganic diphosphatase, EC 3.6.1.1
   H2O + Diphosphate → H+ + 2 Phosphate  (cytosol)
   Genes: CL_bin_12_GM000645 or CL_bin_12_GM001118
2. Inorganic triphosphatase, EC 3.6.1.25
   H2O + Inorganic triphosphate → H+ + Phosphate + Diphosphate  (cytosol)
   Genes: CL_bin_12_GM001118
Subsystem: Anaplerotic Reactions

1. Polyphosphate utilization  GDP dependent
   47 GDP + Polyphosphate 50 → 47 GTP + Inorganic triphosphate  (cytosol)
   Genes: CL_bin_12_GM000491
2. Polyphosphate kinase  PolyP synthesis
   47 ATP + Inorganic triphosphate ⇌ 47 ADP + Polyphosphate 50  (cytosol)
   Genes: CL_bin_12_GM000491
Subsystem: Inorganic polyphosphates metabolism

1. Phosphopantothenate-cysteine ligase, EC 6.3.2.5
   D-4'-Phosphopantothenate + CTP + L-Cysteine → N-((R)-4-Phosphopantothenoyl)-L-cysteine + CDP + H+ + Phosphate  (cytosol)
   Genes: CL_bin_12_GM001384
Subsystem: Vitamins and Cofactor Biosynthesis

1. 4'-Phosphopantothenate:L-cysteine ligase, EC 6.3.2.5
   D-4'-Phosphopantothenate + ATP + L-Cysteine → N-((R)-4-Phosphopantothenoyl)-L-cysteine + AMP + H+ + Diphosphate  (cytosol)
   Genes: CL_bin_12_GM001384
Subsystem: CoA Biosynthesis

1. Phosphoribosylpyrophosphate synthetase, EC 2.7.6.1
   ATP + Alpha-D-Ribose 5-phosphate ⇌ AMP + H+ + 5-Phospho-alpha-D-ribose 1-diphosphate  (cytosol)
   Genes: CL_bin_12_GM001133
Subsystem: Histidine metabolism

1. Raffinose hydrolyzing enzyme, EC 3.2.1.26
   H2O + Raffinose → D-Fructose + Melibiose  (cytosol)
   Genes: CL_bin_12_GM000723
Subsystem: Raffinose Metabolism

1. D sorbitol dehydrogenase  D fructose producing, EC 1.1.1.14, 1.1.1.15
   Nicotinamide adenine dinucleotide + D-Sorbitol → D-Fructose + H+ + Nicotinamide adenine dinucleotide - reduced  (cytosol)
   Genes: CL_bin_12_GM000947
Subsystem: Fructose and mannose metabolism

1. D-sorbitol transport via PEP:Pyr PTS
   Phosphoenolpyruvate [cytosol] + D-Sorbitol [extracellular space] → Pyruvate [cytosol] + D-Sorbitol 6-phosphate [cytosol]
   Genes: CL_bin_12_GM000068 and CL_bin_12_GM001262
Subsystem: PEP-dependent transporter

1. Thiamine diphosphokinase, EC 2.7.6.2
   ATP + Thiamin → AMP + H+ + Thiamine diphosphate  (cytosol)
   Genes: CL_bin_12_GM000451
Subsystem: Thiamine metabolism

1. Tryptophan transaminase, EC 2.6.1.27
   2-Oxoglutarate + L-Tryptophan ⇌ L-Glutamate + Indolepyruvate  (cytosol)
   Genes: CL_bin_12_GM000993 or CL_bin_12_GM001220
Subsystem: Tryptophan metabolism

1. UDP-N-acetyl-D-glucosamine 2-epimerase (Hydrolysis), EC 3.2.1.183, 5.1.3.14, 5.1.3.7
   H2O + UDP-N-acetyl-D-glucosamine ⇌ N-Acetyl-D-mannosamine + H+ + UDP  (cytosol)
   Genes: CL_bin_12_GM000814 or CL_bin_12_GM000960
2. UDP-N-acetylglucosamine 4-epimerase, EC 5.1.3.2, 5.1.3.7
   UDP-N-acetyl-D-glucosamine ⇌ UDP-N-acetyl-D-galactosamine  (cytosol)
Subsystem: Aminosugar metabolism

1. Valine dehydrogenase, EC 1.4.1.23, 1.4.1.9
   H2O + Nicotinamide adenine dinucleotide + L-Valine ⇌ 3-Methyl-2-oxobutanoate + H+ + Nicotinamide adenine dinucleotide - reduced + Ammonium  (cytosol)
Subsystem: Valine, leucine, and isoleucine metabolism

1. Cation Diffusion Facilitator (Cdf) Tcdb:2.A.4.2.3
   Zinc [extracellular space] → Zinc [cytosol]
   Genes: CL_bin_12_GM000180
Subsystem: Channel-type facilitator